Pathway: Ascorbate and aldarate metabolism - Aggregatibacter actinomycetemcomitans 624
KEGG pathway aact00053
Organism: Aggregatibacter actinomycetemcomitans 624 (Prokaryotes > Bacteria > other Gammaproteobacteria > Aggregatibacter)
Projected from a reference pathway through KEGG orthologs, so not all of it need apply to this organism.
Class: Metabolism > Carbohydrate metabolism

Ascorbate degradation, ascorbate => D-xylulose-5P (module M00550, complete in this genome):
Step 1: Ascorbate => L-Ascorbate 6-phosphate. Protein N(pi)-phospho-L-histidine + Ascorbate <=> Protein histidine + L-Ascorbate 6-phosphate (R07671, EC 2.7.1.194). Catalysed by ascorbate PTS system EIIA or EIIAB component: ACT75_02435; ascorbate PTS system EIIB component: ACT75_09685, ACT75_02430; ascorbate PTS system EIIC component: ACT75_09690.
Step 2: L-Ascorbate 6-phosphate => 3-Dehydro-L-gulonate 6-phosphate. L-Ascorbate 6-phosphate + H2O <=> 3-Dehydro-L-gulonate 6-phosphate (R07677, EC 3.1.1.-). Catalysed by L-ascorbate 6-phosphate lactonase: ACT75_02425.
Step 3: 3-Dehydro-L-gulonate 6-phosphate => L-Xylulose 5-phosphate. 3-Dehydro-L-gulonate 6-phosphate + H+ <=> L-Xylulose 5-phosphate + CO2 (R07125, EC 4.1.1.85). Catalysed by 3-dehydro-L-gulonate-6-phosphate decarboxylase: ulaD (ACT75_02440).
Step 4: L-Xylulose 5-phosphate => L-Ribulose 5-phosphate. L-Ribulose 5-phosphate <=> L-Xylulose 5-phosphate (R03244, EC 5.1.3.22). Catalysed by L-ribulose-5-phosphate 3-epimerase: ACT75_02415.
Step 5: L-Ribulose 5-phosphate <=> D-Xylulose 5-phosphate (R05850, EC 5.1.3.4). Catalysed by L-ribulose-5-phosphate 4-epimerase: araD (ACT75_02410).

Further reactions:
* 3-Dehydro-L-gulonate => 3-Dehydro-L-gulonate 6-phosphate. 3-Dehydro-L-gulonate + ATP <=> 3-Dehydro-L-gulonate 6-phosphate + ADP (R07127, EC 2.7.1.53). Catalysed by L-xylulokinase: ACT75_04845.

Modules complete in this genome:
* Ascorbate degradation, ascorbate => D-xylulose-5P (M00550)
